One subsystem of KBase model GCF_000148645.1, a genome-scale metabolic model of Ferrimonas balearica DSM 9799: 3 reactions and 4 genes.
The model file names no subsystems; reactions are grouped by the subsystem or pathway that their identifiers have in BiGG, VMH, KEGG or MetaCyc, so a group may be only a fragment of its pathway.

1. (R)-3-Hydroxybutanoate:NAD+ oxidoreductase, EC 1.1.1.30
   NAD + (R)-3-Hydroxybutanoate <-> NADH + H+ + Acetoacetate  (cytosol)
   Genes: ltnD [FBAL_RS06360]
   KEGG R01361

2. succinyl-CoA:acetoacetate CoA-transferase, EC 2.8.3.5
   Succinyl-CoA + Acetoacetate <-> Succinate + Acetoacetyl-CoA  (cytosol)
   Genes: FBAL_RS05115 or FBAL_RS05120
   KEGG R00410

3. (S)-3-hydroxy-3-methylglutaryl-CoA acetoacetate-lyase (acetyl-CoA-forming), EC 4.1.3.4
   HMG-CoA <-> Acetyl-CoA + Acetoacetate  (cytosol)
   Genes: FBAL_RS05125
   KEGG R01360

Subsystem: Synthesis and degradation of ketone bodies